Lipid Metabolism in an organism or community that the file does not name
Subsystem of SRR9274575.asm1 (Gibbons-Lab/2021_microbiome_course_data), a genome-scale metabolic model of an organism or community that the file does not name. It holds 7 reactions and 3 genes.
The model file names no subsystems; reactions are grouped by the subsystem or pathway that their identifiers have in BiGG, VMH, KEGG or MetaCyc, so a group may be only a fragment of its pathway.

1. Transport by Glut-5 Transporter into Extracellular Space
   D-Glucarate [extracellular space] <-> D-Glucarate [cytosol]

2. Glycerate kinase
   ATP + (R)-Glycerate -> 3-Phospho-D-glycerate + ADP + H+  (cytosol)
   Genes: k141_21_46

3. Glycerophosphodiester phosphodiesterase (Glycerophosphocholine)
   Sn-Glycero-3-phosphocholine + H2O -> Choline + Glycerol 3-phosphate + H+  (extracellular space)
   Genes: k141_12_39

4. Glycerophosphodiester phosphodiesterase (Glycerophosphoethanolamine)
   Glycerophosphoglycerol + H2O -> Glycerol 3-phosphate + Glycerol + H+  (extracellular space)
   Genes: k141_12_39

5. Glycerophosphodiester phosphodiesterase (Glycerophosphoserine)
   Glycerophosphoserine + H2O -> Glycerol 3-phosphate + H+ + L-Serine  (extracellular space)
   Genes: k141_12_39

6. Glycerophosphodiester phosphodiesterase (Glycerophosphoglycerol)
   Glycerophosphoglycerol [extracellular space] + H2O [cytosol] -> Glycerol 3-phosphate [cytosol] + Glycerol [cytosol] + H+ [cytosol]
   Genes: k141_12_39

7. NAD diphosphatase, peroxisomal
   H2O + Nicotinamide adenine dinucleotide <-> AMP + NMN + 2 H+  (cytosol)
   Genes: k141_14_8

Genes: k141_21_46, k141_12_39, k141_14_8